AGORA2 Lactobacillus paracasei subsp paracasei Lpp17: Urea cycle
Organism: Lactobacillus paracasei subsp paracasei Lpp17
6 reactions and 7 genes.
Reactions are grouped by the subsystem they have in other AGORA2 strains.

- L-arginine + H2O -> Ornithine + Urea in the cytoplasm. Arginase (EC 3.5.3.1), no gene assigned. Rhea 20572; KEGG R00551; MetaNetX MNXR95945.
- L-citrulline + H2O + 2 H+ <-> CO2 + Ammonium + Ornithine in the cytoplasm. L Citrulline N5 carbamoyldihydrolase, encoded by WP_003583296.1. MetaNetX MNXR93673.
- L-arginine + Glycine <-> guanidinoacetic acid + Ornithine in the cytoplasm. Glycine Amidinotransferase, Cytosolic (EC 2.1.4.1), encoded by WP_003568020.1 or LPP17_RS04565. MetaNetX MNXR100312.
- H+ + Ornithine -> CO2 + Putrescine in the cytoplasm. Ornithine Decarboxylase (EC 4.1.1.17), encoded by LPP17_RS0113465 or WP_032798752.1 or WP_016385338.1 or LPP17_RS08660. Rhea 22967; KEGG R00670; MetaNetX MNXR102209.
- S-Adenosylmethioninamine + Putrescine -> 5-Methylthioadenosine + H+ + Spermidine in the cytoplasm. Spermidine Synthase (EC 2.5.1.16), no gene assigned. KEGG R01920; MetaNetX MNXR95860.
- L-Glutamate 5-semialdehyde -> 1-Pyrroline-5-carboxylate + H2O + H+ in the cytoplasm. L-Glutamate 5-Semialdehyde Dehydratase (Spontaneous), no gene assigned. Rhea 28237; KEGG R03314; MetaNetX MNXR99897.

Genes: WP_003583296.1, WP_003568020.1, LPP17_RS04565, LPP17_RS0113465, WP_032798752.1, WP_016385338.1, LPP17_RS08660